Lactobacillus crispatus strain VMC8 (Tjmoutinho/Lactobacillus): Pentose and glucuronate interconversions
Organism: Lactobacillus crispatus
7 reactions and 8 genes.
The model file names no subsystems; reactions are grouped by the subsystem or pathway that their identifiers have in BiGG, VMH, KEGG or MetaCyc, so a group may be only a fragment of its pathway.

1. D-xylose aldose-ketose-isomerase, EC 5.3.1.5
   Xylose <=> D-Lyxulose  (cytosol)
   Genes: 47770__SBML_DOT!SBML_DOT__peg_._1242

2. UTP:alpha-D-glucose-1-phosphate uridylyltransferase, EC 2.7.7.9
   UTP + Glucose-1-phosphate <=> PPi + UDP-glucose  (cytosol)
   Genes: 47770__SBML_DOT!SBML_DOT__peg_._530

3. rxn05122, EC 3.2.1.67
   H2O + Digalacturonate <=> 2 D-Galacturonate  (cytosol)
   Genes: 47770__SBML_DOT!SBML_DOT__peg_._1576

4. L-ribulose-5-phosphate 3-epimerase, EC 5.-.-.-, 5.1.3.1, 5.1.3.22
   L-ribulose-5-phosphate <=> L-Xylulose 5-phosphate  (cytosol)
   Genes: 47770__SBML_DOT!SBML_DOT__peg_._348

5. L-Arabitol:NADP+ 1-oxidoreductase, EC 1.1.1.21
   NADP + L-Lyxitol <=> NADPH + H+ + L-Arabinose  (cytosol)
   Genes: 47770__SBML_DOT!SBML_DOT__peg_._2528 or 47770__SBML_DOT!SBML_DOT__peg_._663

6. L-Arabinose aldose-ketose-isomerase, EC 5.3.1.4
   L-Arabinose <=> L-Ribulose  (cytosol)
   Genes: 47770__SBML_DOT!SBML_DOT__peg_._1248

7. L-xylulose 1-phosphate glycolaldehyde-lyase (glycerone-phosphate-forming), EC 4.1.2.19
   L-Xylulose 1-phosphate <=> Glycerone-phosphate + Glycolaldehyde  (cytosol)
   Genes: 47770__SBML_DOT!SBML_DOT__peg_._1545

Genes: 47770__SBML_DOT!SBML_DOT__peg_._1248, 47770__SBML_DOT!SBML_DOT__peg_._1242, 47770__SBML_DOT!SBML_DOT__peg_._530, 47770__SBML_DOT!SBML_DOT__peg_._1576, 47770__SBML_DOT!SBML_DOT__peg_._348, 47770__SBML_DOT!SBML_DOT__peg_._2528, 47770__SBML_DOT!SBML_DOT__peg_._663, 47770__SBML_DOT!SBML_DOT__peg_._1545